Pathway: Fatty acid degradation - Vibrio cholerae O1 MJ-1236
KEGG pathway vcj00071
Organism: Vibrio cholerae O1 MJ-1236 (Prokaryotes > Bacteria > other Gammaproteobacteria > Vibrio)
Projected from a reference pathway through KEGG orthologs, so not all of it need apply to this organism.
Class: Metabolism > Lipid metabolism

## beta-Oxidation (module M00087, complete in this genome)
(1) Palmitoyl-CoA => trans-Hexadec-2-enoyl-CoA. Palmitoyl-CoA + FAD <=> trans-Hexadec-2-enoyl-CoA + FADH2 (R01279, EC 1.3.99.-). Catalysed by acyl-CoA dehydrogenase: VCD_002109, VCD_002641.
(2) trans-Hexadec-2-enoyl-CoA <=> (S)-3-Hydroxyhexadecanoyl-CoA. (S)-3-Hydroxyhexadecanoyl-CoA <=> trans-Hexadec-2-enoyl-CoA + H2O (R04738, EC 4.2.1.17). Catalysed by 3-hydroxyacyl-CoA dehydrogenase / enoyl-CoA hydratase / 3-hydroxybutyryl-CoA epimerase: VCD_003295; 3-hydroxyacyl-CoA dehydrogenase / enoyl-CoA hydratase / 3-hydroxybutyryl-CoA epimerase / enoyl-CoA isomerase: VCD_001454.
(3) (S)-3-Hydroxyhexadecanoyl-CoA <=> 3-Oxopalmitoyl-CoA. (S)-3-Hydroxyhexadecanoyl-CoA + NAD+ <=> 3-Oxopalmitoyl-CoA + NADH + H+ (R04737, EC 1.1.1.35). Catalysed by 3-hydroxyacyl-CoA dehydrogenase / enoyl-CoA hydratase / 3-hydroxybutyryl-CoA epimerase: VCD_003295; 3-hydroxyacyl-CoA dehydrogenase / enoyl-CoA hydratase / 3-hydroxybutyryl-CoA epimerase / enoyl-CoA isomerase: VCD_001454.
(4) 3-Oxopalmitoyl-CoA <=> Tetradecanoyl-CoA + Acetyl-CoA. Tetradecanoyl-CoA + Acetyl-CoA <=> CoA + 3-Oxopalmitoyl-CoA (R03991, EC 2.3.1.16). Catalysed by acetyl-CoA acyltransferase: VCD_001455, VCD_003296.
(5) Tetradecanoyl-CoA => trans-Tetradec-2-enoyl-CoA. Tetradecanoyl-CoA + FAD <=> trans-Tetradec-2-enoyl-CoA + FADH2 (R03990, EC 1.3.99.-). Catalysed by acyl-CoA dehydrogenase: VCD_002109, VCD_002641.
(6) trans-Tetradec-2-enoyl-CoA <=> (S)-3-Hydroxytetradecanoyl-CoA. (S)-3-Hydroxytetradecanoyl-CoA <=> trans-Tetradec-2-enoyl-CoA + H2O (R04740, EC 4.2.1.17). Catalysed by 3-hydroxyacyl-CoA dehydrogenase / enoyl-CoA hydratase / 3-hydroxybutyryl-CoA epimerase: VCD_003295; 3-hydroxyacyl-CoA dehydrogenase / enoyl-CoA hydratase / 3-hydroxybutyryl-CoA epimerase / enoyl-CoA isomerase: VCD_001454.
(7) (S)-3-Hydroxytetradecanoyl-CoA <=> 3-Oxotetradecanoyl-CoA. (S)-3-Hydroxytetradecanoyl-CoA + NAD+ <=> 3-Oxotetradecanoyl-CoA + NADH (R04739, EC 1.1.1.35). Catalysed by 3-hydroxyacyl-CoA dehydrogenase / enoyl-CoA hydratase / 3-hydroxybutyryl-CoA epimerase: VCD_003295; 3-hydroxyacyl-CoA dehydrogenase / enoyl-CoA hydratase / 3-hydroxybutyryl-CoA epimerase / enoyl-CoA isomerase: VCD_001454.
(8) 3-Oxotetradecanoyl-CoA <=> Lauroyl-CoA + Acetyl-CoA. Lauroyl-CoA + Acetyl-CoA <=> CoA + 3-Oxotetradecanoyl-CoA (R03858, EC 2.3.1.16). Catalysed by acetyl-CoA acyltransferase: VCD_001455, VCD_003296.
(9) Lauroyl-CoA => 2-trans-Dodecenoyl-CoA. Lauroyl-CoA + FAD <=> 2-trans-Dodecenoyl-CoA + FADH2 (R03857, EC 1.3.99.-). Catalysed by acyl-CoA dehydrogenase: VCD_002109, VCD_002641.
(10) 2-trans-Dodecenoyl-CoA <=> (S)-3-Hydroxydodecanoyl-CoA. (S)-3-Hydroxydodecanoyl-CoA <=> 2-trans-Dodecenoyl-CoA + H2O (R04170, EC 4.2.1.17). Catalysed by 3-hydroxyacyl-CoA dehydrogenase / enoyl-CoA hydratase / 3-hydroxybutyryl-CoA epimerase: VCD_003295; 3-hydroxyacyl-CoA dehydrogenase / enoyl-CoA hydratase / 3-hydroxybutyryl-CoA epimerase / enoyl-CoA isomerase: VCD_001454.
(11) (S)-3-Hydroxydodecanoyl-CoA <=> 3-Oxododecanoyl-CoA. (S)-3-Hydroxydodecanoyl-CoA + NAD+ <=> 3-Oxododecanoyl-CoA + NADH + H+ (R04741, EC 1.1.1.35). Catalysed by 3-hydroxyacyl-CoA dehydrogenase / enoyl-CoA hydratase / 3-hydroxybutyryl-CoA epimerase: VCD_003295; 3-hydroxyacyl-CoA dehydrogenase / enoyl-CoA hydratase / 3-hydroxybutyryl-CoA epimerase / enoyl-CoA isomerase: VCD_001454.
(12) 3-Oxododecanoyl-CoA <=> Decanoyl-CoA + Acetyl-CoA. Decanoyl-CoA + Acetyl-CoA <=> CoA + 3-Oxododecanoyl-CoA (R04742, EC 2.3.1.16). Catalysed by acetyl-CoA acyltransferase: VCD_001455, VCD_003296.
(13) Decanoyl-CoA => trans-Dec-2-enoyl-CoA. Decanoyl-CoA + FAD <=> trans-Dec-2-enoyl-CoA + FADH2 (R04754, EC 1.3.99.-). Catalysed by acyl-CoA dehydrogenase: VCD_002109, VCD_002641.
(14) trans-Dec-2-enoyl-CoA <=> (S)-Hydroxydecanoyl-CoA. (S)-Hydroxydecanoyl-CoA <=> trans-Dec-2-enoyl-CoA + H2O (R04744, EC 4.2.1.17). Catalysed by 3-hydroxyacyl-CoA dehydrogenase / enoyl-CoA hydratase / 3-hydroxybutyryl-CoA epimerase: VCD_003295; 3-hydroxyacyl-CoA dehydrogenase / enoyl-CoA hydratase / 3-hydroxybutyryl-CoA epimerase / enoyl-CoA isomerase: VCD_001454.
(15) (S)-Hydroxydecanoyl-CoA <=> 3-Oxodecanoyl-CoA. Reaction R04743. No gene is listed for this step.
(16) 3-Oxodecanoyl-CoA <=> Octanoyl-CoA + Acetyl-CoA. Octanoyl-CoA + Acetyl-CoA <=> CoA + 3-Oxodecanoyl-CoA (R03778, EC 2.3.1.16). Catalysed by acetyl-CoA acyltransferase: VCD_001455, VCD_003296.
(17) Octanoyl-CoA => trans-Oct-2-enoyl-CoA. Octanoyl-CoA + FAD <=> trans-Oct-2-enoyl-CoA + FADH2 (R03777, EC 1.3.99.-). Catalysed by acyl-CoA dehydrogenase: VCD_002109, VCD_002641.
(18) trans-Oct-2-enoyl-CoA <=> (S)-3-Hydroxyoctanoyl-CoA. (S)-3-Hydroxyoctanoyl-CoA <=> trans-Oct-2-enoyl-CoA + H2O (R04746, EC 4.2.1.17). Catalysed by 3-hydroxyacyl-CoA dehydrogenase / enoyl-CoA hydratase / 3-hydroxybutyryl-CoA epimerase: VCD_003295; 3-hydroxyacyl-CoA dehydrogenase / enoyl-CoA hydratase / 3-hydroxybutyryl-CoA epimerase / enoyl-CoA isomerase: VCD_001454.
(19) (S)-3-Hydroxyoctanoyl-CoA <=> 3-Oxooctanoyl-CoA. (S)-3-Hydroxyoctanoyl-CoA + NAD+ <=> 3-Oxooctanoyl-CoA + NADH + H+ (R04745, EC 1.1.1.35). Catalysed by 3-hydroxyacyl-CoA dehydrogenase / enoyl-CoA hydratase / 3-hydroxybutyryl-CoA epimerase: VCD_003295; 3-hydroxyacyl-CoA dehydrogenase / enoyl-CoA hydratase / 3-hydroxybutyryl-CoA epimerase / enoyl-CoA isomerase: VCD_001454.
(20) 3-Oxooctanoyl-CoA <=> Hexanoyl-CoA + Acetyl-CoA. Hexanoyl-CoA + Acetyl-CoA <=> CoA + 3-Oxooctanoyl-CoA (R04747, EC 2.3.1.16). Catalysed by acetyl-CoA acyltransferase: VCD_001455, VCD_003296.
(21) Hexanoyl-CoA => trans-Hex-2-enoyl-CoA. Hexanoyl-CoA + FAD <=> trans-Hex-2-enoyl-CoA + FADH2 (R04751, EC 1.3.99.-). Catalysed by acyl-CoA dehydrogenase: VCD_002109, VCD_002641.
(22) trans-Hex-2-enoyl-CoA <=> (S)-Hydroxyhexanoyl-CoA. (S)-Hydroxyhexanoyl-CoA <=> trans-Hex-2-enoyl-CoA + H2O (R04749, EC 4.2.1.17). Catalysed by 3-hydroxyacyl-CoA dehydrogenase / enoyl-CoA hydratase / 3-hydroxybutyryl-CoA epimerase: VCD_003295; 3-hydroxyacyl-CoA dehydrogenase / enoyl-CoA hydratase / 3-hydroxybutyryl-CoA epimerase / enoyl-CoA isomerase: VCD_001454.
(23) (S)-Hydroxyhexanoyl-CoA <=> 3-Oxohexanoyl-CoA. (S)-Hydroxyhexanoyl-CoA + NAD+ <=> 3-Oxohexanoyl-CoA + NADH + H+ (R04748, EC 1.1.1.35). Catalysed by 3-hydroxyacyl-CoA dehydrogenase / enoyl-CoA hydratase / 3-hydroxybutyryl-CoA epimerase: VCD_003295; 3-hydroxyacyl-CoA dehydrogenase / enoyl-CoA hydratase / 3-hydroxybutyryl-CoA epimerase / enoyl-CoA isomerase: VCD_001454.
(24) 3-Oxohexanoyl-CoA <=> Butanoyl-CoA + Acetyl-CoA. Acetyl-CoA + Butanoyl-CoA <=> CoA + 3-Oxohexanoyl-CoA (R01177, EC 2.3.1.16, 2.3.1.9). Catalysed by acetyl-CoA C-acetyltransferase: VCD_000635; acetyl-CoA acyltransferase: VCD_001455, VCD_003296.
(25) Butanoyl-CoA => Crotonoyl-CoA. Butanoyl-CoA + FAD <=> FADH2 + Crotonoyl-CoA (R01175, EC 1.3.99.-). Catalysed by acyl-CoA dehydrogenase: VCD_002109, VCD_002641.
(26) Crotonoyl-CoA <=> (S)-3-Hydroxybutanoyl-CoA. (S)-3-Hydroxybutanoyl-CoA <=> Crotonoyl-CoA + H2O (R03026, EC 4.2.1.17). Catalysed by 3-hydroxyacyl-CoA dehydrogenase / enoyl-CoA hydratase / 3-hydroxybutyryl-CoA epimerase: VCD_003295; 3-hydroxyacyl-CoA dehydrogenase / enoyl-CoA hydratase / 3-hydroxybutyryl-CoA epimerase / enoyl-CoA isomerase: VCD_001454.
(27) (S)-3-Hydroxybutanoyl-CoA <=> Acetoacetyl-CoA. (S)-3-Hydroxybutanoyl-CoA + NAD+ <=> Acetoacetyl-CoA + NADH + H+ (R01975, EC 1.1.1.35). Catalysed by 3-hydroxyacyl-CoA dehydrogenase / enoyl-CoA hydratase / 3-hydroxybutyryl-CoA epimerase: VCD_003295; 3-hydroxyacyl-CoA dehydrogenase / enoyl-CoA hydratase / 3-hydroxybutyryl-CoA epimerase / enoyl-CoA isomerase: VCD_001454.
(28) Acetoacetyl-CoA <=> Acetyl-CoA. 2 Acetyl-CoA <=> CoA + Acetoacetyl-CoA (R00238, EC 2.3.1.16, 2.3.1.9). Catalysed by acetyl-CoA C-acetyltransferase: VCD_000635; acetyl-CoA acyltransferase: VCD_001455, VCD_003296.

## Further reactions
  Hexadecanoic acid <=> Palmitoyl-CoA. ATP + Hexadecanoic acid + CoA <=> AMP + Palmitoyl-CoA + Diphosphate (R01280, EC 6.2.1.3). Catalysed by long-chain-fatty-acid---CoA ligase: VCD_001872, VCD_002007, VCD_002383.
  (S)-3-Hydroxybutanoyl-CoA <=> (R)-3-Hydroxybutanoyl-CoA (R03276, EC 5.1.2.3). Catalysed by 3-hydroxyacyl-CoA dehydrogenase / enoyl-CoA hydratase / 3-hydroxybutyryl-CoA epimerase: VCD_003295; 3-hydroxyacyl-CoA dehydrogenase / enoyl-CoA hydratase / 3-hydroxybutyryl-CoA epimerase / enoyl-CoA isomerase: VCD_001454.
  cis,cis-3,6-Dodecadienoyl-CoA <=> trans,cis-Lauro-2,6-dienoyl-CoA (R04756, EC 5.3.3.8). Catalysed by 3-hydroxyacyl-CoA dehydrogenase / enoyl-CoA hydratase / 3-hydroxybutyryl-CoA epimerase / enoyl-CoA isomerase: VCD_001454.
  Primary alcohol <=> Aldehyde. Primary alcohol + NAD+ <=> Aldehyde + NADH + H+ (R00623, EC 1.1.1.1). Catalysed by acetaldehyde dehydrogenase / alcohol dehydrogenase: VCD_002334.
  Aldehyde <=> Fatty acid. Aldehyde + NAD+ + H2O <=> Fatty acid + NADH + H+ (R00631, EC 1.2.1.3). Catalysed by aldehyde dehydrogenase (NAD+): VCD_003508.

## Modules complete in this genome
  beta-Oxidation, acyl-CoA synthesis (M00086)
  beta-Oxidation (M00087)
